AGORA 1.03 Catenibacterium mitsuokai DSM 15897: Cholesterol metabolism
Organism: Catenibacterium mitsuokai DSM 15897
3 reactions and 2 genes.

1. Dimethylallyltranstransferase (DMATT), EC 2.5.1.1
   Dimethylallyl diphosphate + Isopentenyl diphosphate => Geranyl diphosphate + Diphosphate  (cytosol)
   Genes: 451640.5.peg.1801

2. Geranyltranstransferase (GRTT), EC 2.5.1.10
   Geranyl diphosphate + Isopentenyl diphosphate => Farnesyl diphosphate + Diphosphate  (cytosol)
   Genes: 451640.5.peg.1801

3. Farnesyltranstransferase (FRTT), EC 2.5.1.29
   Farnesyl diphosphate + Isopentenyl diphosphate => 2-trans,6-trans,10-trans-geranylgeranyl diphosphate(3-) + Diphosphate  (cytosol)
   Genes: 451640.5.peg.147

Genes: 451640.5.peg.1801, 451640.5.peg.147